Path2Models BMID000000142515: Nitrotoluene degradation
Organism: Hydrogenobacter thermophilus (strain DSM 6534 / IAM 12695 / TK-6)
1 reaction and 16 genes.
The model assigns no subsystems; reactions are grouped by the KEGG pathway of their KEGG reaction, so a group may be only a fragment of its pathway. Arrows are two-way because the pipeline did not curate directions.

reaction | equation | compartment | EC | gene rule | PMID
MNXR17778_i: R08034 | 2,4-Diamino-6-nitrotoluene <=> 2,4-Diamino-6-hydroxylaminotoluene | intracellular | 1.12.7.2, 1.12.99.6, 1.2.7.1, 1.2.7.4, 1.2.99.2, 2.1.1.245 | Hydth_1087 or Hydth_1088 or Hydth_1089 or Hydth_1090 or Hydth_1539 or Hydth_1540 or Hydth_1541 or Hydth_0384 or Hydth_0386 or Hydth_0093 or Hydth_0096 or Hydth_0453 or Hydth_0454 or Hydth_1001 or Hydth_1010 or Hydth_1011 | -

Genes: Hydth_1087, Hydth_1088, Hydth_1089, Hydth_1090, Hydth_1539, Hydth_1540, Hydth_1541, Hydth_0384, Hydth_0386, Hydth_0093, Hydth_0096, Hydth_0453, Hydth_0454, Hydth_1001, Hydth_1010, Hydth_1011